A KEGG organism pathway
Organism: Nocardioides sp. TF02-7 (Prokaryotes > Bacteria > Actinomycetota > Nocardioides)
Derived from the reference map by orthology, which does not show that the pathway is active here.
Only part of this genome's gene assignments is listed here.

[Reactions]
* Enzyme N6-(dihydrolipoyl)lysine <=> Enzyme N6-(lipoyl)lysine. Enzyme N6-(dihydrolipoyl)lysine + NAD+ <=> Enzyme N6-(lipoyl)lysine + NADH + H+ (R07618, EC 1.8.1.4). Catalysed by dihydrolipoyl dehydrogenase: lpdA (MF408_23835).
* Succinyl-CoA <=> Succinate. ATP + Succinate + CoA <=> ADP + Orthophosphate + Succinyl-CoA (R00405, EC 6.2.1.5). Catalysed by succinyl-CoA synthetase alpha subunit: sucD (MF408_03505).
* Succinate <=> Fumarate. Quinone + Succinate <=> Hydroquinone + Fumarate (R02164, EC 1.3.5.1). Catalysed by succinate dehydrogenase flavoprotein subunit: MF408_03370.
* Oxaloacetate => Phosphoenolpyruvate. GTP + Oxaloacetate <=> GDP + Phosphoenolpyruvate + CO2 (R00431, EC 4.1.1.32). Catalysed by phosphoenolpyruvate carboxykinase (GTP): MF408_10890.
* Oxaloacetate => Phosphoenolpyruvate. ITP + Oxaloacetate <=> IDP + Phosphoenolpyruvate + CO2 (R00726, EC 4.1.1.32). Catalysed by phosphoenolpyruvate carboxykinase (GTP): MF408_10890.

This pathway is Citrate cycle (TCA cycle) - Nocardioides sp. TF02-7.
KEGG pathway nof00020
Class: Metabolism > Carbohydrate metabolism
